SRR9222180.asm1 (Gibbons-Lab/2021_microbiome_course_data): Pentose phosphate pathway
Organism: an organism or community that the file does not name
10 reactions and 8 genes.
The model file names no subsystems; reactions are grouped by the subsystem or pathway that their identifiers have in BiGG, VMH, KEGG or MetaCyc, so a group may be only a fragment of its pathway.

1. 6-phosphogluconate dehydratase, EC 4.2.1.12
   6-Phospho-D-gluconate → 2-Dehydro-3-deoxy-D-gluconate 6-phosphate + H2O  (cytosol)
   Genes: k141_800_58

2. 2-dehydro-3-deoxy-phosphogluconate aldolase, EC 4.1.2.14, 4.1.2.55
   2-Dehydro-3-deoxy-D-gluconate 6-phosphate → Glyceraldehyde 3-phosphate + Pyruvate  (cytosol)

3. Transaldolase, EC 2.2.1.2
   Glyceraldehyde 3-phosphate + Sedoheptulose 7-phosphate ⇌ D-Erythrose 4-phosphate + D-Fructose 6-phosphate  (cytosol)
   Genes: k141_400_57

4. Sedoheptulose 1,7-bisphosphate D-glyceraldehyde-3-phosphate-lyase, EC 4.1.2.13
   Sedoheptulose 1,7-bisphosphate ⇌ Dihydroxyacetone phosphate + D-Erythrose 4-phosphate  (cytosol)
   Genes: k141_642_1

5. Transketolase, EC 2.2.1.1
   D-Erythrose 4-phosphate + D-Xylulose 5-phosphate ⇌ D-Fructose 6-phosphate + Glyceraldehyde 3-phosphate  (cytosol)
   Genes: k141_642_56

6. Transketolase, EC 2.2.1.1
   Alpha-D-Ribose 5-phosphate + D-Xylulose 5-phosphate ⇌ Glyceraldehyde 3-phosphate + Sedoheptulose 7-phosphate  (cytosol)
   Genes: k141_642_56

7. Glucose 6 phosphate isomerase, EC 5.1.3.15, 5.3.1.9
   D-Glucose 6-phosphate ⇌ Beta D glucose 6 phosphate  (cytosol)
   Genes: k141_586_10

8. Phosphogluconate dehydrogenase, EC 1.1.1.351, 1.1.1.44
   6-Phospho-D-gluconate + NADP+ → CO2 + NADPH + D-Ribulose 5-phosphate  (cytosol)
   Genes: k141_818_4

9. Ribulose 5-phosphate 3-epimerase, EC 5.1.3.1
   D-Ribulose 5-phosphate ⇌ D-Xylulose 5-phosphate  (cytosol)
   Genes: k141_37_3

10. Ribose-5-phosphate isomerase, EC 5.3.1.6
   Alpha-D-Ribose 5-phosphate ⇌ D-Ribulose 5-phosphate  (cytosol)
   Genes: k141_965_1

Genes: k141_800_58, k141_642_1, k141_586_10, k141_818_4, k141_37_3, k141_965_1, k141_400_57, k141_642_56